Pathway: Carbon metabolism - Polynucleobacter paludilacus
KEGG pathway ppal01200
Organism: Polynucleobacter paludilacus (Prokaryotes > Bacteria > Betaproteobacteria > Polynucleobacter)
Projected from a reference pathway through KEGG orthologs, so not all of it need apply to this organism.
Class: Pathway map

## Citrate cycle (TCA cycle, Krebs cycle) (module M00009, complete in this genome)
Step 1: Acetyl-CoA + Oxaloacetate <=> Citrate. Citrate + CoA <=> Acetyl-CoA + H2O + Oxaloacetate (R00351, EC 2.3.3.1). Catalysed by citrate synthase: gltA (AOC06_04240).
Step 2: Citrate => Isocitrate. Citrate <=> cis-Aconitate + H2O (R01325, EC 4.2.1.3). Catalysed by aconitate hydratase 2 / 2-methylisocitrate dehydratase: AOC06_04570. Then: Isocitrate <=> cis-Aconitate + H2O (R01900, EC 4.2.1.3). Catalysed by aconitate hydratase 2 / 2-methylisocitrate dehydratase: AOC06_04570. Alternatively: Citrate <=> Isocitrate (R01324, EC 4.2.1.3). Catalysed by aconitate hydratase 2 / 2-methylisocitrate dehydratase: AOC06_04570.
Step 3: Isocitrate => 2-Oxoglutarate. Isocitrate + NADP+ <=> Oxalosuccinate + NADPH + H+ (R01899, EC 1.1.1.42). Catalysed by isocitrate dehydrogenase: AOC06_01980. Then: Oxalosuccinate <=> 2-Oxoglutarate + CO2 (R00268, EC 1.1.1.42). Catalysed by isocitrate dehydrogenase: AOC06_01980. Alternatively: Isocitrate + NADP+ <=> 2-Oxoglutarate + CO2 + NADPH + H+ (R00267, EC 1.1.1.42). Catalysed by isocitrate dehydrogenase: AOC06_01980.
Step 4: 2-Oxoglutarate + Enzyme N6-(lipoyl)lysine => [Dihydrolipoyllysine-residue succinyltransferase] S-succinyldihydrolipoyllysine. 2-Oxoglutarate + Thiamin diphosphate <=> 3-Carboxy-1-hydroxypropyl-ThPP + CO2 (R00621, EC 1.2.4.2). Catalysed by 2-oxoglutarate dehydrogenase E1 component: AOC06_04980. Then: 3-Carboxy-1-hydroxypropyl-ThPP + Enzyme N6-(lipoyl)lysine <=> [Dihydrolipoyllysine-residue succinyltransferase] S-succinyldihydrolipoyllysine + Thiamin diphosphate (R03316, EC 1.2.4.2). Catalysed by 2-oxoglutarate dehydrogenase E1 component: AOC06_04980. Alternatively: 2-Oxoglutarate + Enzyme N6-(lipoyl)lysine <=> [Dihydrolipoyllysine-residue succinyltransferase] S-succinyldihydrolipoyllysine + CO2 (R01700, EC 1.2.4.2). Catalysed by 2-oxoglutarate dehydrogenase E1 component: AOC06_04980.
Step 5: [Dihydrolipoyllysine-residue succinyltransferase] S-succinyldihydrolipoyllysine => Succinyl-CoA + Enzyme N6-(dihydrolipoyl)lysine. Succinyl-CoA + Enzyme N6-(dihydrolipoyl)lysine <=> CoA + [Dihydrolipoyllysine-residue succinyltransferase] S-succinyldihydrolipoyllysine (R02570, EC 2.3.1.61). Catalysed by 2-oxoglutarate dehydrogenase E2 component (dihydrolipoamide succinyltransferase): odhB (AOC06_04975).
Step 6: Enzyme N6-(dihydrolipoyl)lysine => Enzyme N6-(lipoyl)lysine. Enzyme N6-(dihydrolipoyl)lysine + NAD+ <=> Enzyme N6-(lipoyl)lysine + NADH + H+ (R07618, EC 1.8.1.4). Catalysed by dihydrolipoyl dehydrogenase: lpdA (AOC06_03795), lpdA (AOC06_04970).
Step 7: Succinyl-CoA <=> Succinate. ATP + Succinate + CoA <=> ADP + Orthophosphate + Succinyl-CoA (R00405, EC 6.2.1.5). Catalysed by succinyl-CoA synthetase alpha subunit: sucD (AOC06_07580); succinyl-CoA synthetase beta subunit: sucC (AOC06_07585).
Step 8: Succinate <=> Fumarate. Quinone + Succinate <=> Hydroquinone + Fumarate (R02164, EC 1.3.5.1). Catalysed by succinate dehydrogenase flavoprotein subunit: AOC06_04225; succinate dehydrogenase iron-sulfur subunit: AOC06_04230; succinate dehydrogenase cytochrome b subunit: sdhC (AOC06_04215); succinate dehydrogenase membrane anchor subunit: sdhD (AOC06_04220).
Step 9: Fumarate <=> (S)-Malate. (S)-Malate <=> Fumarate + H2O (R01082, EC 4.2.1.2). Catalysed by fumarate hydratase, class I: AOC06_05820.
Step 10: (S)-Malate <=> Oxaloacetate. (S)-Malate + NAD+ <=> Oxaloacetate + NADH + H+ (R00342, EC 1.1.1.37). Catalysed by malate dehydrogenase: AOC06_04205.

## Glycolysis, core module involving three-carbon compounds (module M00002, complete in this genome)
Step 1: Glycerone phosphate <=> D-Glyceraldehyde 3-phosphate. D-Glyceraldehyde 3-phosphate <=> Glycerone phosphate (R01015, EC 5.3.1.1). Catalysed by triosephosphate isomerase (TIM): AOC06_05545.
Step 2: D-Glyceraldehyde 3-phosphate <=> 3-Phospho-D-glyceroyl phosphate. D-Glyceraldehyde 3-phosphate + Orthophosphate + NAD+ <=> 3-Phospho-D-glyceroyl phosphate + NADH + H+ (R01061, EC 1.2.1.12). Catalysed by glyceraldehyde 3-phosphate dehydrogenase (phosphorylating): gap (AOC06_01190).
Step 3: 3-Phospho-D-glyceroyl phosphate <=> 3-Phospho-D-glycerate. ATP + 3-Phospho-D-glycerate <=> ADP + 3-Phospho-D-glyceroyl phosphate (R01512, EC 2.7.2.3). Catalysed by phosphoglycerate kinase: AOC06_07535.
Step 4: 3-Phospho-D-glycerate <=> 2-Phospho-D-glycerate. 2-Phospho-D-glycerate <=> 3-Phospho-D-glycerate (R01518, EC 5.4.2.11). Catalysed by 2,3-bisphosphoglycerate-dependent phosphoglycerate mutase: gpmA (AOC06_08120).
Step 5: 2-Phospho-D-glycerate <=> Phosphoenolpyruvate. 2-Phospho-D-glycerate <=> Phosphoenolpyruvate + H2O (R00658, EC 4.2.1.11). Catalysed by enolase 1/2/3: eno (AOC06_04545).
Step 6: Phosphoenolpyruvate => Pyruvate. ATP + Pyruvate <=> ADP + Phosphoenolpyruvate (R00200, EC 2.7.1.40). Catalysed by pyruvate kinase: pyk (AOC06_07530).

## Pentose phosphate pathway, non-oxidative phase, fructose-6P => ribose-5P (module M00007, complete in this genome)
Step 1: D-Fructose 6-phosphate + D-Glyceraldehyde 3-phosphate <=> D-Erythrose 4-phosphate + D-Xylulose 5-phosphate (R01067, EC 2.2.1.1). Catalysed by transketolase: tkt (AOC06_01185).
Step 2: D-Erythrose 4-phosphate + D-Fructose 6-phosphate <=> Sedoheptulose 7-phosphate + D-Glyceraldehyde 3-phosphate. Sedoheptulose 7-phosphate + D-Glyceraldehyde 3-phosphate <=> D-Erythrose 4-phosphate + D-Fructose 6-phosphate (R08575, EC 2.2.1.2). Catalysed by transaldolase: tal (AOC06_03695).
Step 3: Sedoheptulose 7-phosphate + D-Glyceraldehyde 3-phosphate <=> D-Ribose 5-phosphate + D-Xylulose 5-phosphate (R01641, EC 2.2.1.1). Catalysed by transketolase: tkt.
Step 4: D-Xylulose 5-phosphate <=> D-Ribulose 5-phosphate. D-Ribulose 5-phosphate <=> D-Xylulose 5-phosphate (R01529, EC 5.1.3.1). Catalysed by ribulose-phosphate 3-epimerase: rpe (AOC06_00785).
Step 5: D-Ribulose 5-phosphate <=> D-Ribose 5-phosphate. D-Ribose 5-phosphate <=> D-Ribulose 5-phosphate (R01056, EC 5.3.1.6). Catalysed by ribose 5-phosphate isomerase A: rpiA (AOC06_03700).

## Glyoxylate cycle (module M00012, complete in this genome)
Step 1: Acetyl-CoA + Oxaloacetate <=> Citrate. Reaction R00351 (gltA), as in step 1 of module M00009.
Step 2: Citrate => cis-Aconitate. Reaction R01325 (AOC06_04570), as in step 2 of module M00009.
Step 3: cis-Aconitate => Isocitrate. Reaction R01900 (AOC06_04570), as in step 2 of module M00009.
Step 4: Isocitrate => Glyoxylate. Isocitrate <=> Succinate + Glyoxylate (R00479, EC 4.1.3.1). Catalysed by isocitrate/methylisocitrate lyase: aceA (AOC06_02770).
Step 5: Acetyl-CoA + Glyoxylate <=> (S)-Malate. (S)-Malate + CoA <=> Acetyl-CoA + H2O + Glyoxylate (R00472, EC 2.3.3.9). Catalysed by malate synthase: AOC06_03620.
Step 6: (S)-Malate <=> Oxaloacetate. Reaction R00342 (AOC06_04205), as in step 10 of module M00009.

## Reductive pentose phosphate cycle (Calvin cycle) (module M00165, partly present)
Step 1: CO2 + D-Ribulose 1,5-bisphosphate => 3-Phospho-D-glycerate. Reaction R00024. No gene is listed for this step.
Step 2: 3-Phospho-D-glycerate <=> 3-Phospho-D-glyceroyl phosphate. Reaction R01512 (AOC06_07535), as in step 3 of module M00002.
Step 3: 3-Phospho-D-glyceroyl phosphate <=> D-Glyceraldehyde 3-phosphate. Reaction R01061 (gap), as in step 2 of module M00002.
Step 4: D-Glyceraldehyde 3-phosphate <=> Glycerone phosphate. Reaction R01015 (AOC06_05545), as in step 1 of module M00002.
Step 5: D-Glyceraldehyde 3-phosphate + Glycerone phosphate <=> D-Fructose 1,6-bisphosphate. D-Fructose 1,6-bisphosphate <=> Glycerone phosphate + D-Glyceraldehyde 3-phosphate (R01068, EC 4.1.2.13). Catalysed by fructose-bisphosphate aldolase, class II: AOC06_07525.
Step 6: D-Fructose 1,6-bisphosphate => D-Fructose 6-phosphate. D-Fructose 1,6-bisphosphate + H2O <=> D-Fructose 6-phosphate + Orthophosphate (R00762, EC 3.1.3.11). Catalysed by fructose-1,6-bisphosphatase I: AOC06_02550.
Step 7: D-Fructose 6-phosphate + D-Glyceraldehyde 3-phosphate <=> D-Erythrose 4-phosphate + D-Xylulose 5-phosphate. Reaction R01067 (tkt), as in step 1 of module M00007.
Step 8: D-Erythrose 4-phosphate + Glycerone phosphate => Sedoheptulose 1,7-bisphosphate. Sedoheptulose 1,7-bisphosphate <=> Glycerone phosphate + D-Erythrose 4-phosphate (R01829, EC 4.1.2.13). Catalysed by fructose-bisphosphate aldolase, class II: AOC06_07525.
Step 9: From the product of step 7: D-Erythrose 4-phosphate + D-Fructose 6-phosphate <=> Sedoheptulose 7-phosphate + D-Glyceraldehyde 3-phosphate. Reaction R08575 (tal), as in step 2 of module M00007.
Step 10: From the product of step 8: Sedoheptulose 1,7-bisphosphate => Sedoheptulose 7-phosphate. Reaction R01845. No gene is listed for this step.
Step 11: Sedoheptulose 7-phosphate + D-Glyceraldehyde 3-phosphate <=> D-Ribose 5-phosphate + D-Xylulose 5-phosphate. Reaction R01641 (tkt), as in step 3 of module M00007.
Step 12: D-Ribose 5-phosphate <=> D-Ribulose 5-phosphate. Reaction R01056 (rpiA), as in step 5 of module M00007.
Step 13: From the product of step 11: D-Xylulose 5-phosphate <=> D-Ribulose 5-phosphate. Reaction R01529 (rpe), as in step 4 of module M00007.
Step 14: D-Ribulose 5-phosphate => D-Ribulose 1,5-bisphosphate. Reaction R01523. No gene is listed for this step.

## Serine biosynthesis, glycerate-3P => serine (module M00020, partly present)
Step 1: 3-Phospho-D-glycerate => 3-Phosphonooxypyruvate. Reaction R01513. No gene is listed for this step.
Step 2: 3-Phosphonooxypyruvate => O-Phospho-L-serine. O-Phospho-L-serine + 2-Oxoglutarate <=> 3-Phosphonooxypyruvate + L-Glutamate (R04173, EC 2.6.1.52). Catalysed by phosphoserine aminotransferase: serC (AOC06_06590).
Step 3: O-Phospho-L-serine => L-Serine. O-Phospho-L-serine + H2O <=> L-Serine + Orthophosphate (R00582, EC 3.1.3.3). Catalysed by phosphoserine phosphatase: serB (AOC06_04635).

## Propanoyl-CoA metabolism, propanoyl-CoA => succinyl-CoA (module M00741, partly present)
Step 1: Propanoyl-CoA => (S)-Methylmalonyl-CoA. ATP + Propanoyl-CoA + HCO3- <=> ADP + Orthophosphate + (S)-Methylmalonyl-CoA (R01859, EC 6.4.1.3). Catalysed by propionyl-CoA carboxylase alpha subunit: accC (AOC06_04710); propionyl-CoA carboxylase beta subunit: AOC06_04715.
Step 2: (S)-Methylmalonyl-CoA => (R)-Methylmalonyl-CoA. Reaction R02765. No gene is listed for this step.
Step 3: (R)-Methylmalonyl-CoA <=> Succinyl-CoA (R00833, EC 5.4.99.2). Catalysed by methylmalonyl-CoA mutase: scpA (AOC06_04725).

## Further reactions
- Acetyl-CoA => Malonyl-CoA. ATP + Acetyl-CoA + HCO3- <=> ADP + Orthophosphate + Malonyl-CoA (R00742, EC 6.4.1.2). Catalysed by acetyl-CoA carboxylase, biotin carboxylase subunit: accC (AOC06_01095); acetyl-CoA carboxylase carboxyl transferase subunit alpha: AOC06_04880; acetyl-CoA carboxylase carboxyl transferase subunit beta: AOC06_04295; acetyl-CoA carboxylase biotin carboxyl carrier protein: AOC06_01100.
- Acetoacetyl-CoA <=> Acetyl-CoA. 2 Acetyl-CoA <=> CoA + Acetoacetyl-CoA (R00238, EC 2.3.1.9). Catalysed by acetyl-CoA C-acetyltransferase: AOC06_04640.
- Pyruvate => Phosphoenolpyruvate. ATP + Pyruvate + H2O <=> AMP + Phosphoenolpyruvate + Orthophosphate (R00199, EC 2.7.9.2). Catalysed by pyruvate, water dikinase: ppsA (AOC06_03070).
- Acetoacetyl-CoA <=> (R)-3-Hydroxybutanoyl-CoA. (R)-3-Hydroxybutanoyl-CoA + NADP+ <=> Acetoacetyl-CoA + NADPH + H+ (R01977, EC 1.1.1.36). Catalysed by acetoacetyl-CoA reductase: AOC06_04655.
- alpha-D-Glucose 6-phosphate <=> D-Fructose 6-phosphate (R13199, EC 5.3.1.9). Catalysed by glucose-6-phosphate isomerase: pgi (AOC06_05695).
- Glycine => L-Serine. 5,10-Methylenetetrahydrofolate + Glycine + H2O <=> Tetrahydrofolate + L-Serine (R00945, EC 2.1.2.1). Catalysed by glycine hydroxymethyltransferase: AOC06_01455.
- Glycine => Ammonia. Glycine + Tetrahydrofolate + NAD+ <=> 5,10-Methylenetetrahydrofolate + Ammonia + CO2 + NADH + H+ (R01221, EC 1.4.1.27). Catalysed by dihydrolipoyl dehydrogenase: lpdA; glycine cleavage system H protein: gcvH (AOC06_00130).
- D-Glycerate => 2-Phospho-D-glycerate. D-Glycerate + ATP <=> 2-Phospho-D-glycerate + ADP (R08572, EC 2.7.1.165). Catalysed by glycerate 2-kinase: AOC06_07820.
- Acetate => Acetyl-CoA. ATP + Acetate + CoA <=> AMP + Diphosphate + Acetyl-CoA (R00235, EC 6.2.1.1). Catalysed by acetyl-CoA synthetase: acs (AOC06_05815).
- 10-Formyltetrahydrofolate => 5,10-Methenyltetrahydrofolate. 5,10-Methenyltetrahydrofolate + H2O <=> 10-Formyltetrahydrofolate + H+ (R01655, EC 3.5.4.9). Catalysed by methylenetetrahydrofolate dehydrogenase (NADP+) / methenyltetrahydrofolate cyclohydrolase: folD (AOC06_03770).
- 5,10-Methenyltetrahydrofolate => 5,10-Methylenetetrahydrofolate. 5,10-Methylenetetrahydrofolate + NADP+ <=> 5,10-Methenyltetrahydrofolate + NADPH (R01220, EC 1.5.1.5). Catalysed by methylenetetrahydrofolate dehydrogenase (NADP+) / methenyltetrahydrofolate cyclohydrolase: folD.
- 5,10-Methylenetetrahydrofolate => 5-Methyltetrahydrofolate. 5-Methyltetrahydrofolate + NAD+ <=> 5,10-Methylenetetrahydrofolate + NADH + H+ (R07168, EC 1.5.1.54). Catalysed by methylenetetrahydrofolate reductase (NADH): metF (AOC06_08365).
- 3-Oxopropanoate => Acetyl-CoA. 3-Oxopropanoate + CoA + NAD+ <=> Acetyl-CoA + CO2 + NADH + H+ (R00705, EC 1.2.1.18, 1.2.1.27). Catalysed by malonate-semialdehyde dehydrogenase (acetylating) / methylmalonate-semialdehyde dehydrogenase: AOC06_05450.
- 3-Oxopropanoate => Acetyl-CoA. 3-Oxopropanoate + CoA + NADP+ <=> Acetyl-CoA + CO2 + NADPH + H+ (R00706, EC 1.2.1.18). Catalysed by malonate-semialdehyde dehydrogenase (acetylating) / methylmalonate-semialdehyde dehydrogenase: AOC06_05450.
- (S)-Malate <=> Pyruvate + CO2. (S)-Malate + NADP+ <=> Pyruvate + CO2 + NADPH + H+ (R00216, EC 1.1.1.40). Catalysed by malate dehydrogenase (oxaloacetate-decarboxylating)(NADP+): AOC06_01170.
- Dihydrolipoylprotein => Lipoylprotein. Dihydrolipoylprotein + NAD+ <=> Lipoylprotein + NADH + H+ (R03815, EC 1.8.1.4). Catalysed by dihydrolipoyl dehydrogenase: lpdA.
- L-Serine => O-Acetyl-L-serine. L-Serine + Acetyl-CoA <=> O-Acetyl-L-serine + CoA (R00586, EC 2.3.1.30). Catalysed by serine O-acetyltransferase: cysE (AOC06_04920).
- D-Ribose 5-phosphate <=> 5-Phospho-alpha-D-ribose 1-diphosphate. ATP + D-Ribose 5-phosphate <=> AMP + 5-Phospho-alpha-D-ribose 1-diphosphate (R01049, EC 2.7.6.1). Catalysed by ribose-phosphate pyrophosphokinase: AOC06_07980.
- (Z)-But-2-ene-1,2,3-tricarboxylate <=> (2S,3R)-3-Hydroxybutane-1,2,3-tricarboxylate. (2S,3R)-3-Hydroxybutane-1,2,3-tricarboxylate <=> (Z)-But-2-ene-1,2,3-tricarboxylate + H2O (R04425, EC 4.2.1.99). Catalysed by aconitate hydratase 2 / 2-methylisocitrate dehydratase: AOC06_04570.
- Pyruvate => Acetyl-CoA. Pyruvate + CoA + NAD+ <=> Acetyl-CoA + CO2 + NADH + H+ (R00209, EC 1.2.1.104). Catalysed by pyruvate dehydrogenase E1 component: aceE (AOC06_03785); dihydrolipoyl dehydrogenase: lpdA; pyruvate dehydrogenase E2 component (dihydrolipoyllysine-residue acetyltransferase): aceF (AOC06_03790).
- (S)-3-Hydroxybutanoyl-CoA <=> Acetoacetyl-CoA. (S)-3-Hydroxybutanoyl-CoA + NADP+ <=> Acetoacetyl-CoA + NADPH + H+ (R01976, EC 1.1.1.157). Catalysed by 3-hydroxybutyryl-CoA dehydrogenase: AOC06_04180.
- 2-Oxoglutarate => Succinyl-CoA. 2-Oxoglutarate + CoA + NAD+ <=> Succinyl-CoA + CO2 + NADH + H+ (R08549, EC 1.2.1.105). Catalysed by 2-oxoglutarate dehydrogenase E1 component: AOC06_04980; dihydrolipoyl dehydrogenase: lpdA; 2-oxoglutarate dehydrogenase E2 component (dihydrolipoamide succinyltransferase): odhB.
- alpha-D-Glucose 6-phosphate <=> beta-D-Fructose 6-phosphate (R02740, EC 5.3.1.9). Catalysed by glucose-6-phosphate isomerase: pgi.
- L-Serine => Ammonia + Pyruvate. L-Serine <=> Pyruvate + Ammonia (R00220, EC 4.3.1.19). Catalysed by threonine dehydratase: ilvA (AOC06_07875).
- Formate => CO2. Formate + NAD+ <=> H+ + CO2 + NADH (R00519, EC 1.17.1.9). Catalysed by formate dehydrogenase major subunit: fdhF (AOC06_05750); formate dehydrogenase beta subunit: AOC06_05755.

## Modules complete in this genome
- Citrate cycle, first carbon oxidation, oxaloacetate => 2-oxoglutarate (M00010)
- Citrate cycle, second carbon oxidation, 2-oxoglutarate => oxaloacetate (M00011)
- Glyoxylate cycle (M00012)
- Glycolysis, core module involving three-carbon compounds (M00002)
- PRPP biosynthesis, ribose-5P => PRPP (M00005)
- Pentose phosphate pathway, non-oxidative phase, fructose-6P => ribose-5P (M00007)
- Citrate cycle (TCA cycle, Krebs cycle) (M00009)
- Pyruvate oxidation, pyruvate => acetyl-CoA (M00307)
